Cardiolipin Biosynthesis CL(i-14:0/a-17:0/i-18:0/i-19:0) (SMP0422130)

Organism: Mus musculus
Category: Metabolite Pathway / Metabolic

Description:
Cardiolipin (CL) is an important component of the inner mitochondrial membrane where it constitutes about 20% of the total lipid composition. It is essential for the optimal function of numerous enzymes that are involved in mitochondrial energy metabolism (Wikipedia). Cardiolipin biosynthesis occurs mainly in the mitochondria, but there also exists an alternative synthesis route for CDP-diacylglycerol that takes place in the endoplasmic reticulum. This second route may supplement this pathway. All membrane-localized enzymes are coloured dark green in the image. First, dihydroxyacetone phosphate (or glycerone phosphate) from glycolysis is used by the cytosolic enzyme glycerol-3-phosphate dehydrogenase [NAD(+)] to synthesize sn-glycerol 3-phosphate. Second, the mitochondrial outer membrane enzyme glycerol-3-phosphate acyltransferase esterifies an acyl-group to the sn-1 position of sn-glycerol 3-phosphate to form 1-acyl-sn-glycerol 3-phosphate (lysophosphatidic acid or LPA). Third, the enzyme 1-acyl-sn-glycerol-3-phosphate acyltransferase converts LPA into phosphatidic acid (PA or 1,2-diacyl-sn-glycerol 3-phosphate) by esterifying an acyl-group to the sn-2 position of the glycerol backbone. PA is then transferred to the inner mitochondrial membrane to continue cardiolipin synthesis. Fourth, magnesium-dependent phosphatidate cytidylyltransferase catalyzes the conversion of PA into CDP-diacylglycerol. Fifth, CDP-diacylglycerol--glycerol-3-phosphate 3-phosphatidyltransferase synthesizes phosphatidylglycerophosphate (PGP). Sixth, phosphatidylglycerophosphatase and protein-tyrosine phosphatase dephosphorylates PGP to form phosphatidylglycerol (PG). Last, cardiolipin synthase catalyzes the synthesis of cardiolipin by transferring a phosphatidyl group from a second CDP-diacylglycerol to PG. It requires a divalent metal cation cofactor.

Reactions among these elements:
1. Dihydroxyacetone phosphate + NADH => Glycerol 3-phosphate + NAD; catalyst: Glycerol-3-phosphate dehydrogenase [NAD(+)], cytoplasmic (Gpd1)
2. Isotetradecanoyl-CoA + Glycerol 3-phosphate => Coenzyme A + LysoPA(i-14:0/0:0); catalyst: Glycerol-3-phosphate acyltransferase
3. LysoPA(i-14:0/0:0) + Anteisoheptadecanoyl-CoA => PA(i-14:0/a-17:0) + Coenzyme A; catalyst: 1-Acyl-sn-glycerol-3-phosphate acyltransferase epsilon
4. Cytidine triphosphate + PA(i-14:0/a-17:0) => Pyrophosphate + CDP-DG(i-14:0/a-17:0); catalyst: Phosphatidate cytidylyltransferase 2
5. CDP-DG(i-14:0/a-17:0) + Glycerol 3-phosphate => PGP(i-14:0/a-17:0) + Cytidine monophosphate; catalyst: CDP-diacylglycerol--glycerol-3-phosphate 3-phosphatidyltransferase, mitochondrial

Proteins:
Glycerol-3-phosphate dehydrogenase [NAD(+)], cytoplasmic (Gpd1, P13707); Glycerol-3-phosphate dehydrogenase [NAD(+)], cytoplasmic (Gpd1, Q5DTS5); 1-Acyl-sn-glycerol-3-phosphate acyltransferase epsilon (Agpat5, Q9D1E8); 1-acyl-sn-glycerol-3-phosphate acyltransferase epsilon (Agpat5, Q8CGN6); Phosphatidate cytidylyltransferase 2 (Cds2, Q99L43); Phosphatidate cytidylyltransferase 2 (Cds2, Q6NSU1); CDP-diacylglycerol--glycerol-3-phosphate 3-phosphatidyltransferase, mitochondrial (Pgs1, Q8BHF7); CDP-diacylglycerol--glycerol-3-phosphate 3-phosphatidyltransferase, mitochondrial (Pgs1, Q8R4R7); Phosphatidylglycerophosphatase and protein-tyrosine phosphatase 1 (Ptpmt1, Q66GT5); Phosphatidylglycerophosphatase and protein-tyrosine phosphatase 1 (Ptpmt1, Q9D622); Glycerol-3-phosphate acyltransferase; Cardiolipin synthase

Genes in the diagram:
Gpam, Crls1

Metabolites:
Anteisoheptadecanoyl-CoA; CDP-DG(i-14:0/a-17:0); CDP-DG(i-18:0/i-19:0); Coenzyme A; Cytidine monophosphate; Cytidine triphosphate; Dihydroxyacetone phosphate; Glycerol 3-phosphate; Hydrogen Ion; Isotetradecanoyl-CoA; LysoPA(i-14:0/0:0); NAD; NADH; PA(i-14:0/a-17:0); PG(16:0/16:0); PGP(i-14:0/a-17:0); Phosphate; Pyrophosphate; Water

References:
PMID 3027100, PMID 3755721, PMID 3015943, PMID 1721057, PMID 16682971, PMID 16141072